Path2Models BMID000000141316: D-Glutamine and D-glutamate metabolism
Organism: Vibrio vulnificus (strain YJ016)
7 reactions and 24 genes.
The model assigns no subsystems; reactions are grouped by the KEGG pathway of their KEGG reaction, so a group may be only a fragment of its pathway. Arrows are two-way because the pipeline did not curate directions.

1. L-Glutamine amidohydrolase (MNXR32746_i), EC 1.4.1.13, 1.4.7.1, 3.5.1.2, 3.5.1.38, 4.3.3.6, 6.3.5.4, 6.3.5.5
   H2O + L-glutamine zwitterion <=> NH4(+) + L-glutamate  (intracellular)
   Genes: VV2882 or VV0199 or MetaCyc_GJ9W_661_MONOMER or MetaCyc_GJ9W_1053_MONOMER or MetaCyc_GJ9W_644_MONOMER or MetaCyc_GJ9W_645_MONOMER or MetaCyc_GJ9W_658_MONOMER or MetaCyc_GJ9W_659_MONOMER or MetaCyc_GJ9W_660_MONOMER or MetaCyc_GJ9W_2951_MONOMER

2. L-glutamate:NAD+ oxidoreductase (deaminating) (MNXR32818_i), EC 1.4.1.2, 1.4.1.3, 1.4.1.4
   H2O + NAD(+) + L-glutamate <=> H(+) + NADH(2-) + NH4(+) + 2-oxoglutarate  (intracellular)
   Genes: VV1652 or VV0638 or VV0639 or VV0640 or VV0641 or VVA0892 or MetaCyc_GJ9W_1709_MONOMER

3. L-Glutamate:NADP+ oxidoreductase (deaminating) (MNXR33333_i), EC 1.4.1.13, 1.4.1.2, 1.4.1.3, 1.4.1.4
   H2O + NADP(+) + L-glutamate <=> H(+) + NH4(+) + 2-oxoglutarate + NADPH  (intracellular)
   Genes: VV0638 or VV0639 or VV0640 or VV0641 or VV1652 or VVA0892 or MetaCyc_GJ9W_661_MONOMER or MetaCyc_GJ9W_658_MONOMER or MetaCyc_GJ9W_659_MONOMER or MetaCyc_GJ9W_660_MONOMER

4. D-Glutamine amidohydrolase (MNXR6613_i), EC 3.5.1.2, 3.5.1.35, 3.5.1.38
   NH4(+) + D-glutamate <=> D-glutamine + H2O  (intracellular)
   Genes: VV2882

5. glutamate racemase (MNXR31606_i), EC 5.1.1.3
   L-glutamate <=> D-glutamate  (intracellular)
   Genes: VV0168 or MetaCyc_GJ9W_179_MONOMER

6. UDP-N-acetylmuramoyl-L-alanine:D-glutamate ligase(ADP-forming) (MNXR5205_i), EC 6.3.2.9
   H(+) + ADP + phosphate + UDP-N-acetylmuramoyl-L-alanyl-D-glutamate(4-) <=> UDP-N-acetylmuramoyl-L-alaninate(3-) + ATP + D-glutamate  (intracellular)
   Genes: VV0612 or MetaCyc_GJ9W_632_MONOMER

7. UDP-N-acetylmuramate:L-alanine ligase (ADP-forming) (MNXR55986_i), EC 6.3.2.8
   H(+) + UDP-N-acetylmuramoyl-L-alaninate(3-) + ADP + phosphate <=> ATP + L-alanine zwitterion + UDP-N-acetyl-alpha-D-muramate  (intracellular)
   Genes: VV0615 or MetaCyc_GJ9W_453_MONOMER or MetaCyc_GJ9W_635_MONOMER

Genes: VV1652, VV0638, VV0639, VV0640, VV0641, VVA0892, MetaCyc_GJ9W_1709_MONOMER, VV2882, VV0199, MetaCyc_GJ9W_661_MONOMER, MetaCyc_GJ9W_1053_MONOMER, MetaCyc_GJ9W_644_MONOMER, MetaCyc_GJ9W_645_MONOMER, MetaCyc_GJ9W_658_MONOMER, MetaCyc_GJ9W_659_MONOMER, MetaCyc_GJ9W_660_MONOMER, MetaCyc_GJ9W_2951_MONOMER, VV0615, MetaCyc_GJ9W_453_MONOMER, MetaCyc_GJ9W_635_MONOMER, VV0612, MetaCyc_GJ9W_632_MONOMER, VV0168, MetaCyc_GJ9W_179_MONOMER